# Fatty acid degradation - Sphingomonas sp. MS122
KEGG pathway spms00071
Organism: Sphingomonas sp. MS122 (Prokaryotes > Bacteria > Alphaproteobacteria > Sphingomonas)
Genes are placed on KEGG's reference pathway by orthology. The organism may not use every step.
Only part of this genome's gene assignments is listed here.
Class: Metabolism > Lipid metabolism

[Reactions]
- 3-Oxopalmitoyl-CoA <=> Tetradecanoyl-CoA + Acetyl-CoA. Tetradecanoyl-CoA + Acetyl-CoA <=> CoA + 3-Oxopalmitoyl-CoA (R03991, EC 2.3.1.16). Catalysed by acetyl-CoA acyltransferase: ACO227_06370.
- 3-Oxotetradecanoyl-CoA <=> Lauroyl-CoA + Acetyl-CoA. Lauroyl-CoA + Acetyl-CoA <=> CoA + 3-Oxotetradecanoyl-CoA (R03858, EC 2.3.1.16). Catalysed by acetyl-CoA acyltransferase: ACO227_06370.
- 3-Oxododecanoyl-CoA <=> Decanoyl-CoA + Acetyl-CoA. Decanoyl-CoA + Acetyl-CoA <=> CoA + 3-Oxododecanoyl-CoA (R04742, EC 2.3.1.16). Catalysed by acetyl-CoA acyltransferase: ACO227_06370.
- 3-Oxodecanoyl-CoA <=> Octanoyl-CoA + Acetyl-CoA. Octanoyl-CoA + Acetyl-CoA <=> CoA + 3-Oxodecanoyl-CoA (R03778, EC 2.3.1.16). Catalysed by acetyl-CoA acyltransferase: ACO227_06370.
- 3-Oxooctanoyl-CoA <=> Hexanoyl-CoA + Acetyl-CoA. Hexanoyl-CoA + Acetyl-CoA <=> CoA + 3-Oxooctanoyl-CoA (R04747, EC 2.3.1.16). Catalysed by acetyl-CoA acyltransferase: ACO227_06370.
- 3-Oxohexanoyl-CoA <=> Butanoyl-CoA + Acetyl-CoA. Acetyl-CoA + Butanoyl-CoA <=> CoA + 3-Oxohexanoyl-CoA (R01177, EC 2.3.1.16). Catalysed by acetyl-CoA acyltransferase: ACO227_06370.
- Acetoacetyl-CoA <=> Acetyl-CoA. 2 Acetyl-CoA <=> CoA + Acetoacetyl-CoA (R00238, EC 2.3.1.16). Catalysed by acetyl-CoA acyltransferase: ACO227_06370.

[Modules complete in this genome]
- beta-Oxidation (M00087)
